A KEGG organism pathway
Organism: Methanosarcina barkeri Fusaro (Prokaryotes > Archaea > Methanobacteriota > Methanosarcina)
Projected from a reference pathway through KEGG orthologs, so not all of it need apply to this organism.

[Reaction sequence 1]
Step 1: L-Glutamate => 4-Aminobutanoate. L-Glutamate <=> 4-Aminobutanoate + CO2 (R00261, EC 4.1.1.15). Catalysed by glutamate decarboxylase: Mbar_A2744.
Step 2: 4-Aminobutanoate <=> Succinate semialdehyde. 4-Aminobutanoate + 2-Oxoglutarate <=> Succinate semialdehyde + L-Glutamate (R01648, EC 2.6.1.19). Catalysed by 4-aminobutyrate aminotransferase: Mbar_A2386.
Step 3: Succinate semialdehyde => Succinate. Succinate semialdehyde + NAD+ + H2O <=> Succinate + NADH + H+ (R00713, EC 1.2.1.16). Catalysed by succinate-semialdehyde dehydrogenase / glutarate-semialdehyde dehydrogenase: Mbar_A0503, Mbar_A1620, Mbar_A2542. Alternatively: Succinate semialdehyde + NADP+ + H2O <=> Succinate + NADPH + H+ (R00714, EC 1.2.1.16, 1.2.1.79). Catalysed by succinate-semialdehyde dehydrogenase / glutarate-semialdehyde dehydrogenase: Mbar_A0503, Mbar_A1620, Mbar_A2542.

[Further reactions]
Acetyl-CoA <=> Acetoacetyl-CoA. 2 Acetyl-CoA <=> CoA + Acetoacetyl-CoA (R00238, EC 2.3.1.9). Catalysed by acetyl-CoA C-acetyltransferase: Mbar_A0550.
Acetoacetyl-CoA + Acetyl-CoA => (S)-3-Hydroxy-3-methylglutaryl-CoA. (S)-3-Hydroxy-3-methylglutaryl-CoA + CoA <=> Acetyl-CoA + H2O + Acetoacetyl-CoA (R01978, EC 2.3.3.10). Catalysed by hydroxymethylglutaryl-CoA synthase: Mbar_A0551.
Acetone <=> Propan-2-ol. Acetone + NADPH + H+ <=> Propan-2-ol + NADP+ (R01550, EC 1.1.1.80). Catalysed by isopropanol dehydrogenase (NADP+): Mbar_A2344.
Pyruvate => (S)-2-Acetolactate. (S)-2-Acetolactate + CO2 <=> 2 Pyruvate (R00226, EC 2.2.1.6). Catalysed by acetolactate synthase I/II/III large subunit: Mbar_A0218, Mbar_A0428, Mbar_A0438, Mbar_A2541; acetolactate synthase I/III small subunit: Mbar_A0219.
(S)-2-Acetolactate => (R)-Acetoin. (S)-2-Acetolactate <=> (R)-Acetoin + CO2 (R02948, EC 4.1.1.5). Catalysed by acetolactate decarboxylase: Mbar_A2915, Mbar_A2916.
Pyruvate => Acetyl-CoA. 2 Reduced ferredoxin + Acetyl-CoA + CO2 + 2 H+ <=> 2 Oxidized ferredoxin + Pyruvate + CoA (R01196, EC 1.2.7.1, 1.2.7.11). Catalysed by pyruvate ferredoxin oxidoreductase alpha subunit: Mbar_A1000; pyruvate ferredoxin oxidoreductase beta subunit: Mbar_A0999, Mbar_A3180; pyruvate ferredoxin oxidoreductase delta subunit: Mbar_A1001; pyruvate ferredoxin oxidoreductase gamma subunit: Mbar_A1002; 2-oxoglutarate/2-oxoacid ferredoxin oxidoreductase subunit alpha: Mbar_A2214; 2-oxoglutarate/2-oxoacid ferredoxin oxidoreductase subunit beta: Mbar_A2215.

[Compounds on the reference map, across all species]
Pyruvate; Acetyl-CoA; L-Glutamate; 2-Oxoglutarate; Succinate; Succinyl-CoA; Fumarate; Methanol; Butanoyl-CoA; Acetoacetate; Acetone; Succinate semialdehyde; Butanoic acid; Acetoacetyl-CoA; 4-Aminobutanoate; (S)-3-Hydroxy-3-methylglutaryl-CoA; (R)-Malate; Diacetyl; (R)-Acetoin; Crotonoyl-CoA; 4-Hydroxybutanoic acid; (R)-3-Hydroxybutanoate; (S)-3-Hydroxybutanoyl-CoA; Maleic acid; Butanal; (S)-Acetoin; Propan-2-ol; Vinylacetyl-CoA; Glutaconyl-1-CoA; Butanoylphosphate; 2-Hydroxyglutarate; (R,R)-Butane-2,3-diol; (S,S)-Butane-2,3-diol; 2-Hydroxyglutaryl-CoA; (R)-3-Hydroxybutanoyl-CoA; (R)-3-((R)-3-Hydroxybutanoyloxy)butanoate; (S)-2-Acetolactate; 1-Butanol; Poly-beta-hydroxybutyrate; 3-Butynoate; 3-Butyn-1-al; 3-Butyn-1-ol; 4-Hydroxybutyryl-CoA; Methyl acetate; meso-2,3-Butanediol; Propane; Butane

Name of this pathway: Butanoate metabolism - Methanosarcina barkeri Fusaro
KEGG pathway mba00650
Class: Metabolism > Carbohydrate metabolism

[Modules complete in this genome]
GABA (gamma-Aminobutyrate) shunt (M00027)

[Related pathways]
Glycolysis / Gluconeogenesis; Citrate cycle (TCA cycle); Alanine, aspartate and glutamate metabolism; Arginine and proline metabolism; Pyruvate metabolism; Vitamin B6 metabolism
